Path2Models BMID000000142532: Naphthalene degradation
Organism: Desulfobacula toluolica (strain DSM 7467 / Tol2)
2 reactions and 1 gene.
The model assigns no subsystems; reactions are grouped by the KEGG pathway of their KEGG reaction, so a group may be only a fragment of its pathway. Arrows are two-way because the pipeline did not curate directions.

reaction | equation | compartment | EC | gene rule | PMID
MNXR16994_i: 1-hydroxymethylnaphthalene:NAD+ oxidoreductase | H(+) + NADH(2-) + 1-naphthaldehyde <-> (1-naphthyl)methanol + NAD(+) | intracellular | 1.1.1.1 | TOL2_C28120 | -
MNXR12173_i: (2-naphthyl)methanol:NAD+ oxidoreductase | H(+) + NADH(2-) + 2-naphthaldehyde <-> (2-naphthyl)methanol + NAD(+) | intracellular | 1.1.1.1, 1.1.1.90 | TOL2_C28120 | -